One subsystem of 156976.3 (emmamglass/ProbioticsAndWomensHealth), a genome-scale metabolic model of Corynebacterium riegelii: 9 reactions and 8 genes.
The model file names no subsystems; reactions are grouped by the subsystem or pathway that their identifiers have in BiGG, VMH, KEGG or MetaCyc, so a group may be only a fragment of its pathway.
Identifiers like lagg:B0E33_10030 are KEGG genes, often of other species, which seem to stand in for this genome's matching genes.

reaction | equation | compartment | EC | gene rule | PMID
Indole Acetamide Hydrolase | Indole-3-acetamide + H2O -> Indoleacetate + NH3 | cytosol | 3.5.1.4 | lagg:B0E33_10030 or cgv:CGLAU_07870 | -
Indole-3-acetaldehyde:NAD+ oxidoreductase | Indoleacetaldehyde + H2O + NAD <-> NADH + 2 H+ + Indoleacetate | cytosol | 1.2.1.3 | ccg:CCASEI_04100 | -
5-Hydroxyindoleacetaldehyde:NAD+ oxidoreductase | 5-Hydroxyindoleacetaldehyde + H2O + NAD <-> 5-Hydroxyindoleacetate + NADH + 2 H+ | cytosol | 1.2.1.3 | ccg:CCASEI_04100 | -
2-Oxoadipate Dehydrogenase Complex | NAD + CoA + 2-Oxoadipate <-> Glutaryl-CoA + NADH + CO2 | cytosol | 1.2.4.2, 1.8.1.4, 2.3.1.61 | cgl:NCgl1084 | -
Hydorogen-peroxide:hydrogen-peroxide oxidoreductase | 2 3-Hydroxyanthranilate + 4 O2 -> 2 O2- + Cinnavalininate + 2 H2O2 + 2 H+ | cytosol | 1.11.1.21, 1.11.1.6 | cii:CIMIT_00835 or mfz:AOB57_009725 | -
Arylformamidase | N-Formylkynurenine + H2O <-> L-Kynurenine + Formate + H+ | cytosol | 3.5.1.9 | smu:SMU_1172c | -
Aryl-formylamine amidohydrolase | 5-Hydroxy-N-formylkynurenine + H2O <-> 5-Hydroxykynurenine + Formate + H+ | cytosol | 3.5.1.9 | smu:SMU_1172c | -
N-Formylanthranilate amidohydrolase | Formylanthranilate + H2O <-> Formate + H+ + Anthranilate | cytosol | 3.5.1.9 | smu:SMU_1172c | -
2-Aminomuconate Aminohydrolase | o-Aminomuconate + H2O -> 4-Oxalocrotonate + NH3 | cytosol | 3.5.99.5 | sufl:FIL70_14010 | -

Genes: lagg:B0E33_10030, cgv:CGLAU_07870, ccg:CCASEI_04100, cgl:NCgl1084, cii:CIMIT_00835, mfz:AOB57_009725, smu:SMU_1172c, sufl:FIL70_14010

Subsystem: Tryptophan metabolism